One subsystem of Path2Models BMID000000140950, a genome-scale metabolic model of Blastococcus saxobsidens (strain DD2): 2 reactions and 2 genes.
The model assigns no subsystems; reactions are grouped by the KEGG pathway of their KEGG reaction, so a group may be only a fragment of its pathway. Arrows are two-way because the pipeline did not curate directions.

reaction | equation | compartment | EC | gene rule | PMID
retinol:NAD+ oxidoreductase | H(+) + NADH(2-) + retinal <=> all-trans-retinol + NAD(+) | intracellular | 1.1.1.1, 1.1.1.105 | BLASA_0307 or BLASA_4819 | -
retinol: NADP+ oxidoreductase | H(+) + retinal + NADPH <=> all-trans-retinol + NADP(+) | intracellular | 1.1.1.-, 1.1.1.105, 1.1.1.300 | BLASA_0307 or BLASA_4819 | -

Subsystem: Retinol metabolism